Cardiolipin Biosynthesis CL(i-12:0/a-25:0/i-12:0/i-12:0) (SMP0050851, PW051759)

Organism: Homo sapiens
Category: Disease

Summary:
Cardiolipin (CL) is an important component of the inner mitochondrial membrane where it constitutes about 20% of the total lipid composition. It is essential for the optimal function of numerous enzymes that are involved in mitochondrial energy metabolism. (Wikipedia) Cardiolipin biosynthesis occurs mainly in the mitochondria, but there also exists an alternative synthesis route for CDP-diacylglycerol that takes place in the endoplasmic reticulum. This second route may supplement this pathway. All membrane-localized enzymes are coloured dark green in the image. First, dihydroxyacetone phosphate (or glycerone phosphate) from glycolysis is used by the cytosolic enzyme glycerol-3-phosphate dehydrogenase [NAD(+)] to synthesize sn-glycerol 3-phosphate. Second, the mitochondrial outer membrane enzyme glycerol-3-phosphate acyltransferase esterifies an acyl-group to the sn-1 position of sn-glycerol 3-phosphate to form 1-acyl-sn-glycerol 3-phosphate (lysophosphatidic acid or LPA). Third, the enzyme 1-acyl-sn-glycerol-3-phosphate acyltransferase converts LPA into phosphatidic acid (PA or 1,2-diacyl-sn-glycerol 3-phosphate) by esterifying an acyl-group to the sn-2 position of the glycerol backbone. PA is then transferred to the inner mitochondrial membrane to continue cardiolipin synthesis. Fourth, magnesium-dependent phosphatidate cytidylyltransferase catalyzes the conversion of PA into CDP-diacylglycerol. Fifth, CDP-diacylglycerol--glycerol-3-phosphate 3-phosphatidyltransferase synthesizes phosphatidylglycerophosphate (PGP). Sixth, phosphatidylglycerophosphatase and protein-tyrosine phosphatase dephosphorylates PGP to form phosphatidylglycerol (PG). Last, cardiolipin synthase catalyzes the synthesis of cardiolipin by transferring a phosphatidyl group from a second CDP-diacylglycerol to PG. It requires a divalent metal cation cofactor. Newly synthesized cardiolipins undergo remodeling, a process carried out by the enzyme tafazzin. A mutated tafazzin gene disrupts this post-synthetic remodeling and causes Barth syndrome (BTHS), an X-linked human disease (PMID: 16973164). BTHS patients seem to lack acyl specificity and consequently, many potential cardiolipin species can exist (PMID: 16226238).

Steps:
1. NADH + Dihydroxyacetone phosphate + Hydrogen Ion => NAD + Glycerol 3-phosphate; enzyme: Glycerol-3-phosphate dehydrogenase [NAD(+)], cytoplasmic (GPD1)
2. Isododecanoyl-CoA + Glycerol 3-phosphate => Coenzyme A + LPA(i-12:0/0:0); enzyme: Glycerol-3-phosphate acyltransferase 1, mitochondrial (GPAM)
3. LPA(i-12:0/0:0) + Anteisopentacosanoyl-CoA => Coenzyme A + PA(i-12:0/a-25:0); enzyme: 1-acyl-sn-glycerol-3-phosphate acyltransferase epsilon (AGPAT5)
4. PA(i-12:0/a-25:0) + Cytidine triphosphate => CDP-DG(i-12:0/a-25:0) + Pyrophosphate; enzyme: Phosphatidate cytidylyltransferase 2 (CDS2); EC 2.7.7.41
5. CDP-DG(i-12:0/a-25:0) + Glycerol 3-phosphate => Cytidine monophosphate + PGP(i-12:0/a-25:0); enzyme: CDP-diacylglycerol--glycerol-3-phosphate 3-phosphatidyltransferase, mitochondrial (PGS1); EC 2.7.8.5
6. Water + PGP(i-12:0/a-25:0) => PG(i-12:0/a-25:0) + Phosphate; enzyme: Phosphatidylglycerophosphatase and protein-tyrosine phosphatase 1 (PTPMT1)
7. PG(i-12:0/a-25:0) + CDP-DG(i-12:0/i-12:0) => Cytidine monophosphate + CL(i-12:0/a-25:0/i-12:0/i-12:0); enzyme: Cardiolipin synthase (CRLS1)

Linked pathways:
Glycolysis via Dihydroxyacetone phosphate

Proteins:
Phosphatidate cytidylyltransferase 2 (CDS2, O95674); Cardiolipin synthase (CRLS1, Q9UJA2); CDP-diacylglycerol--glycerol-3-phosphate 3-phosphatidyltransferase, mitochondrial (PGS1, Q32NB8); Glycerol-3-phosphate acyltransferase 1, mitochondrial (GPAM, Q9HCL2); Glycerol-3-phosphate dehydrogenase [NAD(+)], cytoplasmic (GPD1, P21695); Phosphatidylglycerophosphatase and protein-tyrosine phosphatase 1 (PTPMT1, Q8WUK0); 1-acyl-sn-glycerol-3-phosphate acyltransferase epsilon (AGPAT5, Q9NUQ2)

Metabolites:
Anteisopentacosanoyl-CoA; CDP-DG(i-12:0/a-25:0); CDP-DG(i-12:0/i-12:0); CL(i-12:0/a-25:0/i-12:0/i-12:0); Coenzyme A; Cytidine monophosphate; Cytidine triphosphate; Dihydroxyacetone phosphate; Glycerol 3-phosphate; Hydrogen Ion; Isododecanoyl-CoA; LPA(i-12:0/0:0); NAD; NADH; PA(i-12:0/a-25:0); PG(i-12:0/a-25:0); PGP(i-12:0/a-25:0); Phosphate; Pyrophosphate; Water

References:
PMID 16678169, PMID 21173190, PMID 22409430, PMID 18238778, PMID 16460752, PMID 24549054, PMID 7772607, PMID 14702039, PMID 17974005